One subsystem of Path2Models BMID000000142596, a genome-scale metabolic model of Haemophilus influenzae (strain R2866): 21 reactions and 18 genes.
The model assigns no subsystems; reactions are grouped by the KEGG pathway of their KEGG reaction, so a group may be only a fragment of its pathway. Arrows are two-way because the pipeline did not curate directions.

1. D-glycero-beta-D-manno-heptose-7-phosphate aldose-ketose-isomerase, EC 5.3.1.28
   sedoheptulose 7-phosphate(2-) <=> D-glycero-beta-D-manno-heptose 7-phosphate  (intracellular)
   Genes: R2866_0797 or R2866_1221
   KEGG R05645

2. ATP:D-glycero-beta-D-manno-heptose 7-phosphate 1-phosphotransferase, EC 2.7.1.167
   H(+) + D-glycero-beta-D-manno-heptose 1,7-bisphosphate + ADP <=> D-glycero-beta-D-manno-heptose 7-phosphate + ATP  (intracellular)
   Genes: R2866_1061
   KEGG R05646

3. D-glycero-beta-D-manno-heptose 1,7-bisphosphate 7-phosphohydrolase, EC 3.1.3.82
   D-glycero-beta-D-manno-heptose 1,7-bisphosphate + H2O <=> D-glycero-beta-D-manno-heptose 1-phosphate + phosphate  (intracellular)
   Genes: R2866_1675
   KEGG R05647

4. ATP:D-glycero-beta-D-manno-heptose 1-phosphate adenylyltransferase, EC 2.7.7.70
   H(+) + D-glycero-beta-D-manno-heptose 1-phosphate + ATP <=> diphosphate(3-) + ADP-D-glycero-D-manno-heptose(2-)  (intracellular)
   Genes: R2866_1061
   KEGG R05644

5. ADP-D-glycero-D-manno-heptose 6-epimerase, EC 5.1.3.20
   ADP-D-glycero-D-manno-heptose(2-) <=> ADP-L-glycero-beta-D-manno-heptose  (intracellular)
   Genes: R2866_1286
   KEGG R05176

6. CTP:3-deoxy-D-manno-octulosonate cytidylyltransferase, EC 2.7.7.38
   H(+) + diphosphate(3-) + CMP-3-deoxy-D-manno-octulosonate <=> CTP(3-) + 3-deoxy-D-manno-octulosonate  (intracellular)
   Genes: R2866_0646
   KEGG R03351

7. 3-Deoxy-D-manno-octulosonate-8-phosphate 8-phosphohydrolase, EC 3.1.3.45
   phosphate + 3-deoxy-D-manno-octulosonate <=> 8-phosphonato-3-deoxy-D-manno-oct-2-ulosonate(3-) + H2O  (intracellular)
   Genes: R2866_0776
   KEGG R03350

8. phosphoenolpyruvate:D-arabinose-5-phosphate C-(1-carboxyvinyl)transferase (phosphate-hydrolysing, 2-carboxy-2-oxoethyl-forming), EC 2.5.1.55, 4.1.2.16
   D-arabinose 5-phosphate + H2O + phosphoenolpyruvate <=> 8-phosphonato-3-deoxy-D-manno-oct-2-ulosonate(3-) + phosphate  (intracellular)
   Genes: R2866_1090
   KEGG R03254

9. R05075, EC 2.3.1.-
   holo-[acyl-carrier protein] + Kdo2-lipid A(6-) <=> (KDO)2-(lauroyl)-lipid IVA + myristoyl-[acyl-carrier protein]  (intracellular)
   Genes: R2866_0389
   KEGG R05075

10. R05146, EC 2.3.1.-
   (KDO)2-(lauroyl)-lipid IVA + holo-[acyl-carrier protein] <=> a dodecanoyl-[acp] + (KDO)2-lipid IVA  (intracellular)
   Genes: R2866_1062
   KEGG R05146

11. CMP-3-deoxy-D-manno-oct-2-ulosonate:(KDO)-lipid IVA 3-deoxy-D-manno-oct-2-ulosonate transferase, EC 2.4.99.13
   H(+) + CMP + (KDO)2-lipid IVA <=> (KDO)-lipid IVA + CMP-3-deoxy-D-manno-octulosonate  (intracellular)
   Genes: R2866_1823
   KEGG R05074, R06285

12. CMP-3-deoxy-D-manno-oct-2-ulosonate:lipid IVA 3-deoxy-D-manno-oct-2-ulosonate transferase, EC 2.4.99.12
   H(+) + (KDO)-lipid IVA + CMP <=> lipid IVA(4-) + CMP-3-deoxy-D-manno-octulosonate  (intracellular)
   Genes: R2866_1823
   KEGG R04658

13. ATP:2,3,2',3'-tetrakis(3-hydroxytetradecanoyl)-D-glucosaminyl-beta-D-1,6-glucosaminyl-alpha-phosphate 4-O'-phosphotransferase, EC 2.7.1.130
   H(+) + lipid IVA(4-) + ADP <=> lipid A disaccharide + ATP  (intracellular)
   Genes: R2866_0645
   KEGG R04657

14. UDP-2,3-bis(3-hydroxytetradecanoyl)glucosamine:2,3-bis-(3-hydroxytetradecanoyl)-alpha-D-glucosaminyl-1-phosphate 2,3-bis(3-hydroxytetradecanoyl)-glucosaminyltransferase, EC 2.4.1.182
   H(+) + lipid A disaccharide + UDP <=> UDP-2,3-bis(3-hydroxytetradecanoyl)-D-glucosamine(2-) + lipid X(2-)  (intracellular)
   Genes: R2866_1341
   KEGG R04606

15. UDP-2,3-bis[(3R)-3-hydroxymyristoyl]-alpha-D-glucosamine 2,3-bis[(3R)-3-hydroxymyristoyl]-beta-D-glucosaminyl 1-phosphate phosphohydrolase, EC 3.6.1.54
   2 H(+) + lipid X(2-) + UMP(2-) <=> UDP-2,3-bis(3-hydroxytetradecanoyl)-D-glucosamine(2-) + H2O  (intracellular)
   Genes: R2866_1659
   KEGG R04549

16. (3R)-3-hydroxymyristoyl-[acyl-carrier protein]:UDP-3-O-[(3R)-3-hydroxymyristoyl]-alpha-D-glucosamine N-acetyltransferase, EC 2.3.1.191
   UDP-2,3-bis(3-hydroxytetradecanoyl)-D-glucosamine(2-) + holo-[acyl-carrier protein] <=> (3R)-3-Hydroxytetradecanoyl-[acyl-carrier protein] + UDP-3-O-[(3R)-3-hydroxytetradecanoyl]-D-glucosamine(1-)  (intracellular)
   Genes: R2866_1468
   KEGG R04550

17. (R)-3-Hydroxytetradecanoly-[acyl-carrier-protein]:UDP-N-acetyl-glucosamine 3-O-(3-hydroxytetradecanoyl)transferase, EC 2.3.1.129
   UDP-3-O-[(3R)-3-hydroxytetradecanoyl]-N-acetyl-alpha-D-glucosamine + holo-[acyl-carrier protein] <=> (3R)-3-Hydroxytetradecanoyl-[acyl-carrier protein] + UDP-N-acetyl-alpha-D-glucosamine(2-)  (intracellular)
   Genes: R2866_1340
   KEGG R04567

18. UDP-3-O-[(3R)-3-hydroxymyristoyl]-N-acetylglucosamine amidohydrolase, EC 3.5.1.108
   H2O + UDP-3-O-[(3R)-3-hydroxytetradecanoyl]-N-acetyl-alpha-D-glucosamine <=> UDP-3-O-[(3R)-3-hydroxytetradecanoyl]-D-glucosamine(1-) + acetate  (intracellular)
   Genes: R2866_1257
   KEGG R04587

19. ATP:(KDO)-lipid IVA 3-deoxy-alpha-D-manno-oct-2-ulopyranose 4-phosphotransferase, EC 2.7.1.166
   H(+) + 4-phospho-(KDO)-lipid IVA + ADP <=> (KDO)-lipid IVA + ATP  (intracellular)
   Genes: R2866_0324
   KEGG R09767

20. D-glycero-alpha-D-manno-heptose 1,7-bisphosphate 7-phosphohydrolase, EC 3.1.3.83
   H2O + D-glycero-alpha-D-manno-heptose 1,7-bisphosphate <=> D-glycero-alpha-D-manno-heptose 1-phosphate + phosphate  (intracellular)
   Genes: R2866_1675
   KEGG R09771

21. D-glycero-alpha-D-manno-heptose 7-phosphate aldose-ketose-isomerase, EC 5.3.1.28
   sedoheptulose 7-phosphate(2-) <=> D-glycero-alpha-D-manno-heptose 7-phosphate  (intracellular)
   Genes: R2866_0797 or R2866_1221
   KEGG R09769

Subsystem: Lipopolysaccharide biosynthesis